EMBL GEMs Bifidobacterium choerinum LMG 10510: Transport, Outer Membrane Porin
Organism: Bifidobacterium choerinum LMG 10510
28 reactions and 1 gene.
The model file names no subsystems; reactions are grouped by the subsystem or pathway that their identifiers have in BiGG, VMH, KEGG or MetaCyc, so a group may be only a fragment of its pathway.

reaction | equation | compartment | EC | gene rule | PMID
3PEPTtex: LalaDgluMdap (tripeptide) transport via diffusion (extracellular to periplasm) | L-alanine-D-glutamate-meso-2,6-diaminoheptanedioate [extracellular space] ⇌ L-alanine-D-glutamate-meso-2,6-diaminoheptanedioate [periplasm] | several | - | - | -
4PEPTtex: LalaDgluMdapDala (pentapeptide) transport via diffusion (extracellular to periplasm) | L-alanine-D-glutamate-meso-2,6-diaminoheptanedioate-D-alanine [extracellular space] ⇌ L-alanine-D-glutamate-meso-2,6-diaminoheptanedioate-D-alanine [periplasm] | several | - | - | -
ADEtex: Adenine transport via diffusion (extracellular to periplasm) | Adenine [extracellular space] ⇌ Adenine [periplasm] | several | - | - | -
ALAtex: L-alanine transport via diffusion (extracellular to periplasm) | L-Alanine [extracellular space] ⇌ L-Alanine [periplasm] | several | - | - | -
ANHGMtex: GlcNAc-anhMurNAc transport via diffusion (extracellular to periplasm) | N-Acetyl-D-glucosamine(anhydrous)N-Acetylmuramic acid [extracellular space] ⇌ N-Acetyl-D-glucosamine(anhydrous)N-Acetylmuramic acid [periplasm] | several | - | - | -
ARBtex: L-arabinose transport via diffusion (extracellular to periplasm) | L-Arabinose [extracellular space] ⇌ L-Arabinose [periplasm] | several | - | - | -
BALAtex: Beta-alanine transport via diffusion (extracellular to periplasm) | Beta-Alanine [extracellular space] ⇌ Beta-Alanine [periplasm] | several | - | - | -
CA2tex: Calcium (Ca+2) transport via diffusion (extracellular to periplasm) | Calcium [extracellular space] ⇌ Calcium [periplasm] | several | 3.6.3.8 | - | -
CD2tex: Cadmium (Cd+2) transport via diffusion (extracellular to periplasm) | Cadmium [extracellular space] ⇌ Cadmium [periplasm] | several | - | - | -
CLtex: Chloride (Cl-1) transport via diffusion (extracellular to periplasm) | Chloride [extracellular space] ⇌ Chloride [periplasm] | several | - | - | -
CU2tex: Copper (Cu+2) transport via diffusion (extracellular to periplasm) | Cu2+ [extracellular space] ⇌ Cu2+ [periplasm] | several | - | - | -
DSERtex: D-serine transport via diffusion (extracellular to periplasm) | D-Serine [extracellular space] ⇌ D-Serine [periplasm] | several | - | - | -
FE2tex: Iron (II) transport via diffusion (extracellular to periplasm) | Fe2+ [extracellular space] ⇌ Fe2+ [periplasm] | several | - | - | -
FE3tex: Iron (III) transport via diffusion (extracellular to periplasm) | Fe3+ [extracellular space] ⇌ Fe3+ [periplasm] | several | - | - | -
FRUtex: D-fructose transport via diffusion (extracellular to periplasm) | D-Fructose [extracellular space] ⇌ D-Fructose [periplasm] | several | - | - | -
GLYtex: Glycine transport via diffusion (extracellular to periplasm) | Glycine [extracellular space] ⇌ Glycine [periplasm] | several | - | - | -
H2Otex: H2O transport via diffusion (extracellular to periplasm) | H2O [extracellular space] ⇌ H2O [periplasm] | several | - | none (spontaneous) | -
Ktex: Potassium transport via diffusion (extracellular to periplasm) | Potassium [extracellular space] ⇌ Potassium [periplasm] | several | - | - | -
MG2tex: Magnesium (Mg+2) transport via diffusion (extracellular to periplasm) | Magnesium [extracellular space] ⇌ Magnesium [periplasm] | several | - | - | -
MSO3tex: Methanesulfonate transport via diffusion (extracellular to periplasm) | Methanesulfonate [extracellular space] ⇌ Methanesulfonate [periplasm] | several | - | - | -
NH4tex: Ammonia transport via diffusion (extracellular to periplasm) | Ammonium [extracellular space] ⇌ Ammonium [periplasm] | several | - | none (spontaneous) | -
PHEtex: L-phenylalanine transport via diffusion (extracellular to periplasm) | L-Phenylalanine [extracellular space] ⇌ L-Phenylalanine [periplasm] | several | - | - | -
PTRCtex: Putrescine transport via diffusion (extracellular to periplasm) | Putrescine [extracellular space] ⇌ Putrescine [periplasm] | several | - | - | -
RAFFtex: Raffinose transport transport via diffusion extracellular to periplasm | Raffinose [extracellular space] ⇌ Raffinose [periplasm] | several | - | - | -
SUCRtex: Sucrose transport transport via diffusion (extracellular to periplasm) | Sucrose [extracellular space] ⇌ Sucrose [periplasm] | several | - | - | -
SUCtpp: Sucrose transport via permease | Sucrose [periplasm] → Sucrose [cytosol] | several | - | WP_029675376.1 | -
TRPtex: L-tryptophan transport via diffusion (extracellular to periplasm) | L-Tryptophan [extracellular space] ⇌ L-Tryptophan [periplasm] | several | - | - | -
URAtex: Uracil transport via diffusion (extracellular to periplasm) | Uracil [extracellular space] ⇌ Uracil [periplasm] | several | - | - | -